KBase model GCF_000521505.1: Propanoate metabolism
Organism: Advenella mimigardefordensis DPN7
11 reactions and 13 genes.
The model file names no subsystems; reactions are grouped by the subsystem or pathway that their identifiers have in BiGG, VMH, KEGG or MetaCyc, so a group may be only a fragment of its pathway.

1. 2-Methyl-3-oxopropanoate:NAD+ oxidoreductase (CoA-propanoylating), EC 1.2.1.27
   NAD + CoA + 3-Oxo-2-methylpropanoate ⇌ NADH + CO2 + Propionyl-CoA  (cytosol)
   Genes: MIM_RS14355 and MIM_RS19765
   KEGG R00922

2. propanoyl-CoA:oxaloacetate C-propanoyltransferase (thioester-hydrolysing, 1-carboxyethyl-forming), EC 2.3.3.5, 4.1.3.31
   H2O + Oxaloacetate + Propionyl-CoA → CoA + H+ + 2-Methylcitrate  (cytosol)
   Genes: MIM_RS16465
   KEGG R00931

3. 2-Hydroxybutane-1,2,3-tricarboxylate hydro-lyase, EC 4.2.1.79
   2-Methylcitrate ⇌ H2O + cis-2-Methylaconitate  (cytosol)
   Genes: MIM_RS06995 or MIM_RS16460
   KEGG R04424

4. (2S,3R)-3-Hydroxybutane-1,2,3-tricarboxylate hydro-lyase, EC 4.2.1.99
   Methylisocitrate ⇌ H2O + cis-2-Methylaconitate  (cytosol)
   Genes: MIM_RS06960
   KEGG R04425

5. propanoyl-CoA:phosphate propanoyltransferase, EC 2.3.1.-, 2.3.1.222, 2.3.1.8
   Phosphate + Propionyl-CoA ⇌ CoA + Propionyl phosphate  (cytosol)
   Genes: MIM_RS19365
   KEGG R00921

6. Propanoate:CoA ligase (ADP-forming), EC 6.2.1.13
   ATP + CoA + Propionate ⇌ ADP + Phosphate + Propionyl-CoA  (cytosol)
   Genes: MIM_RS12400 and MIM_RS20415 and MIM_RS07725
   KEGG R00920

7. (2S,3R)-3-hydroxybutane-1,2,3-tricarboxylate pyruvate-lyase (succinate-forming), EC 4.1.3.30
   Methylisocitrate ⇌ Pyruvate + Succinate  (cytosol)
   Genes: MIM_RS02285 and MIM_RS02260
   KEGG R00409

8. glycerone-phosphate phosphate-lyase (methylglyoxal-forming), EC 4.2.3.3
   Glycerone-phosphate → Phosphate + 2-Oxopropanal  (cytosol)
   Genes: MIM_RS06135
   KEGG R01016

9. ATP:propanoate adenylyltransferase, EC 6.2.1.1, 6.2.1.17
   PPi + Propionyladenylate → ATP + Propionate  (cytosol)
   Genes: MIM_RS12400 and MIM_RS20415 and MIM_RS07725
   KEGG R01354

10. Propionyladenylate:CoA propionyltransferase, EC 6.2.1.1, 6.2.1.17
   CoA + Propionyladenylate → AMP + H+ + Propionyl-CoA  (cytosol)
   Genes: MIM_RS12400 and MIM_RS07725 and MIM_RS20415
   KEGG R00926

11. propanoyl-CoA:formate C-propanoyltransferase, EC 2.3.1.-, 2.3.1.54
   CoA + 2-Oxobutyrate → Formate + Propionyl-CoA  (cytosol)
   KEGG R06987

Genes: MIM_RS14355, MIM_RS19765, MIM_RS16465, MIM_RS02285, MIM_RS02260, MIM_RS06135, MIM_RS19365, MIM_RS12400, MIM_RS20415, MIM_RS07725, MIM_RS06995, MIM_RS16460, MIM_RS06960